Metabolic pathways - Bradyrhizobium xenonodulans (part 2 of 7)
KEGG pathway bxn01100
Organism: Bradyrhizobium xenonodulans (Prokaryotes > Bacteria > Alphaproteobacteria > Bradyrhizobium)
Genes are placed on KEGG's reference pathway by orthology. The organism may not use every step.
Only part of this genome's gene assignments is listed here.

## Cobalamin biosynthesis, cobyrinate a,c-diamide => cobalamin (module M00122, complete in this genome)
Step 6: New starting compound: Dimethylbenzimidazole <=> N1-(5-Phospho-alpha-D-ribosyl)-5,6-dimethylbenzimidazole. Nicotinate D-ribonucleotide + Dimethylbenzimidazole <=> Nicotinate + N1-(5-Phospho-alpha-D-ribosyl)-5,6-dimethylbenzimidazole + H+ (R04148, EC 2.4.2.21). Catalysed by nicotinate-nucleotide--dimethylbenzimidazole phosphoribosyltransferase: cobT (I3J27_12795).
Step 7: N1-(5-Phospho-alpha-D-ribosyl)-5,6-dimethylbenzimidazole <=> alpha-Ribazole. N1-(5-Phospho-alpha-D-ribosyl)-5,6-dimethylbenzimidazole + H2O <=> alpha-Ribazole + Orthophosphate (R04594, EC 3.1.3.73). Catalysed by alpha-ribazole phosphatase: I3J27_12800.
Step 8: Adenosine-GDP-cobinamide + alpha-Ribazole <=> Cobamide coenzyme. Cobamide coenzyme + GMP <=> Adenosine-GDP-cobinamide + alpha-Ribazole (R05223, EC 2.7.8.26). Catalysed by adenosylcobinamide-GDP ribazoletransferase: cobS (I3J27_12690).

## Valine/isoleucine biosynthesis, pyruvate => valine / 2-oxobutanoate => isoleucine (module M00019, complete in this genome)
Step 1: Pyruvate <=> (S)-2-Acetolactate. (S)-2-Acetolactate + CO2 <=> 2 Pyruvate (R00226, EC 2.2.1.6). Catalysed by acetolactate synthase I/II/III large subunit: I3J27_06665, I3J27_09825, I3J27_11135, I3J27_16255, I3J27_25975, I3J27_27985, I3J27_29650; acetolactate synthase I/III small subunit: ilvN (I3J27_27980).
Step 2: (S)-2-Acetolactate <=> 3-Hydroxy-3-methyl-2-oxobutanoic acid (R05071, EC 1.1.1.86). Catalysed by ketol-acid reductoisomerase: ilvC (I3J27_27960).
Step 3: 3-Hydroxy-3-methyl-2-oxobutanoic acid => (R)-2,3-Dihydroxy-3-methylbutanoate. (R)-2,3-Dihydroxy-3-methylbutanoate + NADP+ <=> 3-Hydroxy-3-methyl-2-oxobutanoic acid + NADPH + H+ (R04440, EC 1.1.1.86). Catalysed by ketol-acid reductoisomerase: ilvC.
Alternative to steps 2-3: (S)-2-Acetolactate => (R)-2,3-Dihydroxy-3-methylbutanoate. (R)-2,3-Dihydroxy-3-methylbutanoate + NADP+ <=> (S)-2-Acetolactate + NADPH + H+ (R04439, EC 1.1.1.86). Catalysed by ketol-acid reductoisomerase: ilvC.
Step 4: (R)-2,3-Dihydroxy-3-methylbutanoate <=> 3-Methyl-2-oxobutanoic acid. (R)-2,3-Dihydroxy-3-methylbutanoate <=> 3-Methyl-2-oxobutanoic acid + H2O (R04441, EC 4.2.1.9). Catalysed by dihydroxy-acid dehydratase: ilvD (I3J27_19305), ilvD (I3J27_20170), ilvD (I3J27_26440).
Step 5: 3-Methyl-2-oxobutanoic acid <=> L-Valine. Reaction R01214.
Step 6: New starting compound: 2-Oxobutanoate <=> (S)-2-Aceto-2-hydroxybutanoate. Pyruvate + 2-Oxobutanoate <=> (S)-2-Aceto-2-hydroxybutanoate + CO2 (R08648, EC 2.2.1.6). Catalysed by acetolactate synthase I/II/III large subunit: I3J27_06665, I3J27_09825, I3J27_11135, I3J27_16255, I3J27_25975, I3J27_27985, I3J27_29650; acetolactate synthase I/III small subunit: ilvN.
Step 7: (S)-2-Aceto-2-hydroxybutanoate <=> (R)-3-Hydroxy-3-methyl-2-oxopentanoate (R05069, EC 1.1.1.86). Catalysed by ketol-acid reductoisomerase: ilvC.
Step 8: (R)-3-Hydroxy-3-methyl-2-oxopentanoate => (R)-2,3-Dihydroxy-3-methylpentanoate. (R)-2,3-Dihydroxy-3-methylpentanoate + NADP+ <=> (R)-3-Hydroxy-3-methyl-2-oxopentanoate + NADPH + H+ (R05068, EC 1.1.1.86). Catalysed by ketol-acid reductoisomerase: ilvC.
Step 9: (R)-2,3-Dihydroxy-3-methylpentanoate <=> (S)-3-Methyl-2-oxopentanoic acid. (R)-2,3-Dihydroxy-3-methylpentanoate <=> (S)-3-Methyl-2-oxopentanoic acid + H2O (R05070, EC 4.2.1.9). Catalysed by dihydroxy-acid dehydratase: ilvD.
Step 10: (S)-3-Methyl-2-oxopentanoic acid <=> L-Isoleucine. Reaction R02199.

## Lysine biosynthesis, succinyl-DAP pathway, aspartate => lysine (module M00016, complete in this genome)
Step 1: L-Aspartate <=> 4-Phospho-L-aspartate. Reaction R00480.
Step 2: 4-Phospho-L-aspartate <=> L-Aspartate 4-semialdehyde. L-Aspartate 4-semialdehyde + Orthophosphate + NADP+ <=> 4-Phospho-L-aspartate + NADPH + H+ (R02291, EC 1.2.1.11). Catalysed by aspartate-semialdehyde dehydrogenase: I3J27_19830.
Step 3: L-Aspartate 4-semialdehyde <=> (2S,4S)-4-Hydroxy-2,3,4,5-tetrahydrodipicolinate. L-Aspartate 4-semialdehyde + Pyruvate <=> (2S,4S)-4-Hydroxy-2,3,4,5-tetrahydrodipicolinate + H2O (R10147, EC 4.3.3.7). Catalysed by 4-hydroxy-tetrahydrodipicolinate synthase: I3J27_22850.
Step 4: (2S,4S)-4-Hydroxy-2,3,4,5-tetrahydrodipicolinate <=> 2,3,4,5-Tetrahydrodipicolinate. 2,3,4,5-Tetrahydrodipicolinate + NAD+ + H2O <=> (2S,4S)-4-Hydroxy-2,3,4,5-tetrahydrodipicolinate + NADH + H+ (R04198, EC 1.17.1.8). Catalysed by 4-hydroxy-tetrahydrodipicolinate reductase: dapB (I3J27_00745). Alternatively: 2,3,4,5-Tetrahydrodipicolinate + NADP+ + H2O <=> (2S,4S)-4-Hydroxy-2,3,4,5-tetrahydrodipicolinate + NADPH + H+ (R04199, EC 1.17.1.8). Catalysed by 4-hydroxy-tetrahydrodipicolinate reductase: dapB.
Step 5: 2,3,4,5-Tetrahydrodipicolinate <=> N-Succinyl-2-L-amino-6-oxoheptanedioate. Succinyl-CoA + 2,3,4,5-Tetrahydrodipicolinate + H2O <=> CoA + N-Succinyl-2-L-amino-6-oxoheptanedioate (R04365, EC 2.3.1.117). Catalysed by 2,3,4,5-tetrahydropyridine-2,6-dicarboxylate N-succinyltransferase: dapD (I3J27_13630), dapD (I3J27_36985).
Step 6: N-Succinyl-2-L-amino-6-oxoheptanedioate <=> N-Succinyl-LL-2,6-diaminoheptanedioate. N-Succinyl-LL-2,6-diaminoheptanedioate + 2-Oxoglutarate <=> N-Succinyl-2-L-amino-6-oxoheptanedioate + L-Glutamate (R04475, EC 2.6.1.17). Catalysed by N-succinyldiaminopimelate aminotransferase: I3J27_15070.
Step 7: N-Succinyl-LL-2,6-diaminoheptanedioate <=> LL-2,6-Diaminoheptanedioate. N-Succinyl-LL-2,6-diaminoheptanedioate + H2O <=> Succinate + LL-2,6-Diaminoheptanedioate (R02734, EC 3.5.1.18). Catalysed by succinyl-diaminopimelate desuccinylase: I3J27_33570.
Step 8: LL-2,6-Diaminoheptanedioate <=> meso-2,6-Diaminoheptanedioate (R02735, EC 5.1.1.7). Catalysed by diaminopimelate epimerase: dapF (I3J27_01825).
Step 9: meso-2,6-Diaminoheptanedioate <=> L-Lysine. meso-2,6-Diaminoheptanedioate <=> L-Lysine + CO2 (R00451, EC 4.1.1.20). Catalysed by diaminopimelate decarboxylase: lysA (I3J27_04645).

## UDP-MurNAc biosynthesis, Fru-6P => UDP-MurNAc (module M00995, complete in this genome)
Step 1: D-Fructose 6-phosphate <=> D-Glucosamine 6-phosphate. L-Glutamine + D-Fructose 6-phosphate <=> L-Glutamate + D-Glucosamine 6-phosphate (R00768, EC 2.6.1.16). Catalysed by glutamine---fructose-6-phosphate transaminase (isomerizing): glmS (I3J27_19645), glmS (I3J27_32815).
Step 2: D-Glucosamine 6-phosphate <=> alpha-D-Glucosamine 1-phosphate. alpha-D-Glucosamine 1-phosphate <=> D-Glucosamine 6-phosphate (R02060, EC 5.4.2.10). Catalysed by phosphoglucosamine mutase: glmM (I3J27_05930).
Step 3: alpha-D-Glucosamine 1-phosphate <=> N-Acetyl-alpha-D-glucosamine 1-phosphate. Acetyl-CoA + alpha-D-Glucosamine 1-phosphate <=> CoA + N-Acetyl-alpha-D-glucosamine 1-phosphate (R05332, EC 2.3.1.157). Catalysed by bifunctional UDP-N-acetylglucosamine pyrophosphorylase / glucosamine-1-phosphate N-acetyltransferase: glmU (I3J27_19660).
Step 4: N-Acetyl-alpha-D-glucosamine 1-phosphate <=> UDP-N-acetyl-alpha-D-glucosamine. UTP + N-Acetyl-alpha-D-glucosamine 1-phosphate <=> Diphosphate + UDP-N-acetyl-alpha-D-glucosamine (R00416, EC 2.7.7.23). Catalysed by bifunctional UDP-N-acetylglucosamine pyrophosphorylase / glucosamine-1-phosphate N-acetyltransferase: glmU.
Step 5: UDP-N-acetyl-alpha-D-glucosamine <=> UDP-N-acetyl-3-(1-carboxyvinyl)-D-glucosamine. Phosphoenolpyruvate + UDP-N-acetyl-alpha-D-glucosamine <=> UDP-N-acetyl-3-(1-carboxyvinyl)-D-glucosamine + Orthophosphate (R00660, EC 2.5.1.7). Catalysed by UDP-N-acetylglucosamine 1-carboxyvinyltransferase: murA (I3J27_00040).
Step 6: UDP-N-acetyl-3-(1-carboxyvinyl)-D-glucosamine <=> UDP-N-acetylmuramate. UDP-N-acetylmuramate + NAD+ <=> UDP-N-acetyl-3-(1-carboxyvinyl)-D-glucosamine + NADH + H+ (R03191, EC 1.3.1.98). Catalysed by UDP-N-acetylmuramate dehydrogenase: murB (I3J27_28470). Alternatively: UDP-N-acetylmuramate + NADP+ <=> UDP-N-acetyl-3-(1-carboxyvinyl)-D-glucosamine + NADPH + H+ (R03192, EC 1.3.1.98). Catalysed by UDP-N-acetylmuramate dehydrogenase: murB.

## PreQ1 biosynthesis, GTP => 7-Aminomethyl-7-deazaguanine (module M00988, complete in this genome)
Step 1: GTP <=> Formamidopyrimidine nucleoside triphosphate. GTP + H2O <=> Formamidopyrimidine nucleoside triphosphate (R00428, EC 3.5.4.16). Catalysed by GTP cyclohydrolase IA: folE (I3J27_11230), folE (I3J27_23610), I3J27_33055.
Step 2: Formamidopyrimidine nucleoside triphosphate <=> 2,5-Diaminopyrimidine nucleoside triphosphate. Formamidopyrimidine nucleoside triphosphate + H2O <=> 2,5-Diaminopyrimidine nucleoside triphosphate + Formate (R05046, EC 3.5.4.16). Catalysed by GTP cyclohydrolase IA: folE, I3J27_33055.
Step 3: 2,5-Diaminopyrimidine nucleoside triphosphate <=> 2,5-Diamino-6-(5'-triphosphoryl-3',4'-trihydroxy-2'-oxopentyl)-amino-4-oxopyrimidine (R05048, EC 3.5.4.16). Catalysed by GTP cyclohydrolase IA: folE, I3J27_33055.
Step 4: 2,5-Diamino-6-(5'-triphosphoryl-3',4'-trihydroxy-2'-oxopentyl)-amino-4-oxopyrimidine <=> 7,8-Dihydroneopterin 3'-triphosphate. 7,8-Dihydroneopterin 3'-triphosphate + H2O <=> 2,5-Diamino-6-(5'-triphosphoryl-3',4'-trihydroxy-2'-oxopentyl)-amino-4-oxopyrimidine (R04639, EC 3.5.4.16). Catalysed by GTP cyclohydrolase IA: folE, I3J27_33055.
Step 5: 7,8-Dihydroneopterin 3'-triphosphate <=> 6-Carboxy-5,6,7,8-tetrahydropterin. Reaction R09959.
Step 6: 6-Carboxy-5,6,7,8-tetrahydropterin <=> 7-Carboxy-7-carbaguanine. 6-Carboxy-5,6,7,8-tetrahydropterin <=> 7-Carboxy-7-carbaguanine + Ammonia (R10002, EC 4.3.99.3). Catalysed by 7-carboxy-7-deazaguanine synthase: queE (I3J27_08620), queE (I3J27_33045), queE (I3J27_33945).
Step 7: 7-Carboxy-7-carbaguanine <=> 7-Cyano-7-carbaguanine. 2 ATP + Ammonia + 7-Carboxy-7-carbaguanine <=> 2 AMP + 2 Diphosphate + 7-Cyano-7-carbaguanine (R09978, EC 6.3.4.20). Catalysed by 7-cyano-7-deazaguanine synthase: queC (I3J27_18920), queC (I3J27_33955).
Step 8: 7-Cyano-7-carbaguanine <=> 7-Aminomethyl-7-carbaguanine. 7-Aminomethyl-7-carbaguanine + 2 NADP+ <=> 7-Cyano-7-carbaguanine + 2 NADPH + 2 H+ (R07605, EC 1.7.1.13). Catalysed by 7-cyano-7-deazaguanine reductase: queF (I3J27_20330).

## Glyoxylate cycle (module M00012, complete in this genome)
Step 1: Acetyl-CoA + Oxaloacetate <=> Citrate. Reaction R00351 (I3J27_02920, I3J27_02925, gltA), as in step 1 of module M00009.
Step 2: Citrate <=> cis-Aconitate. Reaction R01325 (acnA), as in step 2 of module M00009.
Step 3: cis-Aconitate <=> Isocitrate. Reaction R01900 (acnA), as in step 2 of module M00009.
Step 4: Isocitrate <=> Glyoxylate. Isocitrate <=> Succinate + Glyoxylate (R00479, EC 4.1.3.1). Catalysed by isocitrate/methylisocitrate lyase: I3J27_08400.
Step 5: Acetyl-CoA + Glyoxylate <=> (S)-Malate. (S)-Malate + CoA <=> Acetyl-CoA + H2O + Glyoxylate (R00472, EC 2.3.3.9). Catalysed by malate synthase: I3J27_35590.
Step 6: (S)-Malate <=> Oxaloacetate. Reaction R00342 (mdh), as in step 10 of module M00009.

## Gluconeogenesis, oxaloacetate => fructose-6P (module M00003, complete in this genome)
Step 1: Oxaloacetate <=> Phosphoenolpyruvate. Reaction R00431 or R00726 or R00341.
Step 2: Phosphoenolpyruvate <=> 2-Phospho-D-glycerate. 2-Phospho-D-glycerate <=> Phosphoenolpyruvate + H2O (R00658, EC 4.2.1.11). Catalysed by enolase 1/2/3: eno (I3J27_20320).
Step 3: 2-Phospho-D-glycerate <=> 3-Phospho-D-glycerate (R01518, EC 5.4.2.11). Catalysed by 2,3-bisphosphoglycerate-dependent phosphoglycerate mutase: I3J27_00740.
Step 4: 3-Phospho-D-glycerate <=> 3-Phospho-D-glyceroyl phosphate. Reaction R01512.
Step 5: 3-Phospho-D-glyceroyl phosphate <=> D-Glyceraldehyde 3-phosphate. D-Glyceraldehyde 3-phosphate + Orthophosphate + NAD+ <=> 3-Phospho-D-glyceroyl phosphate + NADH + H+ (R01061, EC 1.2.1.12). Catalysed by glyceraldehyde 3-phosphate dehydrogenase (phosphorylating): gap (I3J27_35350).
Step 6: D-Glyceraldehyde 3-phosphate <=> Glycerone phosphate (R01015, EC 5.3.1.1). Catalysed by triosephosphate isomerase (TIM): tpiA (I3J27_20390).
Step 7: Glycerone phosphate + D-Glyceraldehyde 3-phosphate <=> D-Fructose 1,6-bisphosphate. D-Fructose 1,6-bisphosphate <=> Glycerone phosphate + D-Glyceraldehyde 3-phosphate (R01068, EC 4.1.2.13). Catalysed by fructose-bisphosphate aldolase, class II: fba (I3J27_09170), fba (I3J27_35360).
Step 8: D-Fructose 1,6-bisphosphate <=> D-Fructose 6-phosphate. D-Fructose 1,6-bisphosphate + H2O <=> D-Fructose 6-phosphate + Orthophosphate (R00762, EC 3.1.3.11). Catalysed by fructose-1,6-bisphosphatase I: I3J27_09155; fructose-1,6-bisphosphatase II / sedoheptulose-1,7-bisphosphatase: glpX (I3J27_17970).

## Trehalose biosynthesis, D-glucose-1P => trehalose (module M00565, complete in this genome)
Step 1: D-Glucose 1-phosphate <=> ADP-glucose. ATP + D-Glucose 1-phosphate <=> Diphosphate + ADP-glucose (R00948, EC 2.7.7.27). Catalysed by glucose-1-phosphate adenylyltransferase: glgC (I3J27_27765).
Step 2: ADP-glucose <=> Amylose. ADP-glucose + Amylose <=> ADP + Amylose (R02421, EC 2.4.1.21). Catalysed by starch synthase: glgA (I3J27_10240), glgA (I3J27_27770).
Step 3: Amylose <=> Starch (R02110, EC 2.4.1.18). Catalysed by 1,4-alpha-glucan branching enzyme: glgB (I3J27_29380).
Step 4: Starch <=> Maltodextrin. Starch + n H2O <=> (n+1) Maltodextrin (R11261, EC 3.2.1.68). Catalysed by isoamylase: glgX (I3J27_11070), glgX (I3J27_29385).
Step 5: Maltodextrin <=> 1-alpha-D-[(1->4)-alpha-D-Glucosyl](n-1)-alpha-D-glucopyranoside (R01824, EC 5.4.99.15). Catalysed by (1->4)-alpha-D-glucan 1-alpha-D-glucosylmutase: treY (I3J27_29395).
Step 6: 1-alpha-D-[(1->4)-alpha-D-Glucosyl](n-1)-alpha-D-glucopyranoside <=> alpha,alpha-Trehalose. 1-alpha-D-[(1->4)-alpha-D-Glucosyl](n-1)-alpha-D-glucopyranoside + H2O <=> alpha,alpha-Trehalose + Maltodextrin (R11256, EC 3.2.1.141). Catalysed by maltooligosyltrehalose trehalohydrolase: treZ (I3J27_29390).

## Tryptophan biosynthesis, chorismate => tryptophan (module M00023, complete in this genome)
Step 1: Chorismate <=> Anthranilate. Chorismate + Ammonia <=> Anthranilate + Pyruvate + H2O (R00985, EC 4.1.3.27). Catalysed by anthranilate synthase: I3J27_08645. Alternatively: Chorismate + L-Glutamine <=> Anthranilate + Pyruvate + L-Glutamate (R00986, EC 4.1.3.27). Catalysed by anthranilate synthase: I3J27_08645.
Step 2: Anthranilate <=> N-(5-Phospho-D-ribosyl)anthranilate. N-(5-Phospho-D-ribosyl)anthranilate + Diphosphate <=> Anthranilate + 5-Phospho-alpha-D-ribose 1-diphosphate (R01073, EC 2.4.2.18). Catalysed by anthranilate phosphoribosyltransferase: trpD (I3J27_20400).
Step 3: N-(5-Phospho-D-ribosyl)anthranilate <=> 1-(2-Carboxyphenylamino)-1-deoxy-D-ribulose 5-phosphate. Reaction R03509.
Step 4: 1-(2-Carboxyphenylamino)-1-deoxy-D-ribulose 5-phosphate <=> Indoleglycerol phosphate. 1-(2-Carboxyphenylamino)-1-deoxy-D-ribulose 5-phosphate <=> Indoleglycerol phosphate + CO2 + H2O (R03508, EC 4.1.1.48). Catalysed by indole-3-glycerol phosphate synthase: trpC (I3J27_20405).
Step 5: Indoleglycerol phosphate <=> L-Tryptophan. L-Serine + Indoleglycerol phosphate <=> L-Tryptophan + D-Glyceraldehyde 3-phosphate + H2O (R02722, EC 4.2.1.20). Catalysed by tryptophan synthase alpha chain: trpA (I3J27_00415); tryptophan synthase beta chain: trpB (I3J27_00425).

## Ornithine biosynthesis, glutamate => ornithine (module M00028, complete in this genome)
Step 1: L-Glutamate <=> N-Acetyl-L-glutamate. Acetyl-CoA + L-Glutamate <=> CoA + N-Acetyl-L-glutamate (R00259, EC 2.3.1.1). Catalysed by glutamate N-acetyltransferase / amino-acid N-acetyltransferase: argJ (I3J27_02810).
Step 2: N-Acetyl-L-glutamate <=> N-Acetyl-L-glutamate 5-phosphate. ATP + N-Acetyl-L-glutamate <=> ADP + N-Acetyl-L-glutamate 5-phosphate (R02649, EC 2.7.2.8). Catalysed by acetylglutamate kinase: argB (I3J27_36970).
Step 3: N-Acetyl-L-glutamate 5-phosphate <=> N-Acetyl-L-glutamate 5-semialdehyde. N-Acetyl-L-glutamate 5-semialdehyde + Orthophosphate + NADP+ <=> N-Acetyl-L-glutamate 5-phosphate + NADPH + H+ (R03443, EC 1.2.1.38). Catalysed by N-acetyl-gamma-glutamyl-phosphate reductase: argC (I3J27_17935).
Step 4: N-Acetyl-L-glutamate 5-semialdehyde <=> N-Acetylornithine. Reaction R02283.
Step 5: N-Acetylornithine <=> L-Ornithine. N-Acetylornithine + H2O <=> Acetate + L-Ornithine (R00669, EC 3.5.1.16). Catalysed by acetylornithine deacetylase: I3J27_16920. Alternatively: N-Acetylornithine + L-Glutamate <=> L-Ornithine + N-Acetyl-L-glutamate (R02282, EC 2.3.1.35). Catalysed by glutamate N-acetyltransferase / amino-acid N-acetyltransferase: argJ.

## Guanine ribonucleotide biosynthesis, IMP => GDP,GTP (module M00050, complete in this genome)
Step 1: IMP <=> Xanthosine 5'-phosphate. IMP + NAD+ + H2O <=> Xanthosine 5'-phosphate + NADH + H+ (R01130, EC 1.1.1.205). Catalysed by IMP dehydrogenase: guaB (I3J27_15915).
Step 2: Xanthosine 5'-phosphate <=> GMP. ATP + Xanthosine 5'-phosphate + Ammonia <=> AMP + Diphosphate + GMP (R01230, EC 6.3.5.2). Catalysed by GMP synthase (glutamine-hydrolysing): guaA (I3J27_16020). Alternatively: ATP + Xanthosine 5'-phosphate + L-Glutamine + H2O <=> AMP + Diphosphate + GMP + L-Glutamate (R01231, EC 6.3.5.2). Catalysed by GMP synthase (glutamine-hydrolysing): guaA.
Step 3: GMP <=> GDP. ATP + GMP <=> ADP + GDP (R00332, EC 2.7.4.8). Catalysed by guanylate kinase: gmk (I3J27_16590).
Step 4: GDP <=> GTP. ATP + GDP <=> ADP + GTP (R00330, EC 2.7.4.6). Catalysed by nucleoside-diphosphate kinase: ndk (I3J27_16725).

## Leucine degradation, leucine => acetoacetate + acetyl-CoA (module M00036, complete in this genome)
Step 1: L-Leucine <=> 4-Methyl-2-oxopentanoate. Reaction R01090.
Step 2: 4-Methyl-2-oxopentanoate + Enzyme N6-(lipoyl)lysine => [Dihydrolipoyllysine-residue (2-methylpropanoyl)transferase] S-(3-methylbutanoyl)dihydrolipoyllysine. Reaction R07601 then R07602.
Step 3: [Dihydrolipoyllysine-residue (2-methylpropanoyl)transferase] S-(3-methylbutanoyl)dihydrolipoyllysine <=> 3-Methylbutanoyl-CoA + Enzyme N6-(dihydrolipoyl)lysine. 3-Methylbutanoyl-CoA + Enzyme N6-(dihydrolipoyl)lysine <=> CoA + [Dihydrolipoyllysine-residue (2-methylpropanoyl)transferase] S-(3-methylbutanoyl)dihydrolipoyllysine (R04097, EC 2.3.1.168). Catalysed by 2-oxoisovalerate dehydrogenase E2 component (dihydrolipoyl transacylase): I3J27_14350.
Step 4: Enzyme N6-(dihydrolipoyl)lysine <=> Enzyme N6-(lipoyl)lysine. Reaction R07618 (lpdA), as in step 6 of module M00009.
Step 5: From the product of step 3: 3-Methylbutanoyl-CoA <=> 3-Methylcrotonyl-CoA. 3-Methylbutanoyl-CoA + FAD <=> 3-Methylcrotonyl-CoA + FADH2 (R04095, EC 1.3.8.7). Catalysed by acyl-CoA dehydrogenase: I3J27_13710.
Step 6: 3-Methylcrotonyl-CoA <=> 3-Methylglutaconyl-CoA. ATP + 3-Methylcrotonyl-CoA + HCO3- <=> ADP + Orthophosphate + 3-Methylglutaconyl-CoA (R04138, EC 6.4.1.4). Catalysed by 3-methylcrotonyl-CoA carboxylase alpha subunit: I3J27_18475.
Step 7: 3-Methylglutaconyl-CoA <=> (S)-3-Hydroxy-3-methylglutaryl-CoA. Reaction R02085.
Step 8: (S)-3-Hydroxy-3-methylglutaryl-CoA <=> Acetoacetate. (S)-3-Hydroxy-3-methylglutaryl-CoA <=> Acetyl-CoA + Acetoacetate (R01360, EC 4.1.3.4). Catalysed by hydroxymethylglutaryl-CoA lyase: I3J27_12130, I3J27_18480.

## Pentose phosphate pathway, oxidative phase, glucose-6P => ribulose-5P (module M00006, complete in this genome)
Step 1: beta-D-Glucose 6-phosphate <=> D-Glucono-1,5-lactone 6-phosphate. beta-D-Glucose 6-phosphate + NADP+ <=> D-Glucono-1,5-lactone 6-phosphate + NADPH + H+ (R02736, EC 1.1.1.363, 1.1.1.49). Catalysed by glucose-6-phosphate 1-dehydrogenase: zwf (I3J27_29340). Alternatively: beta-D-Glucose 6-phosphate + NAD+ <=> D-Glucono-1,5-lactone 6-phosphate + NADH + H+ (R10907, EC 1.1.1.363). Catalysed by glucose-6-phosphate 1-dehydrogenase: zwf.
Step 2: D-Glucono-1,5-lactone 6-phosphate <=> 6-Phospho-D-gluconate. D-Glucono-1,5-lactone 6-phosphate + H2O <=> 6-Phospho-D-gluconate (R02035, EC 3.1.1.31). Catalysed by 6-phosphogluconolactonase: pgl (I3J27_29345).
Step 3: 6-Phospho-D-gluconate <=> D-Ribulose 5-phosphate. 6-Phospho-D-gluconate + NADP+ <=> D-Ribulose 5-phosphate + CO2 + NADPH + H+ (R01528, EC 1.1.1.44). Catalysed by 6-phosphogluconate dehydrogenase: gnd (I3J27_29335). Alternatively: 6-Phospho-D-gluconate + NAD+ <=> D-Ribulose 5-phosphate + CO2 + NADH + H+ (R10221, EC 1.1.1.343). Catalysed by 6-phosphogluconate dehydrogenase: gnd.

## Coenzyme A biosynthesis, pantothenate => CoA (module M00120, complete in this genome)
Step 1: Pantothenate <=> D-4'-Phosphopantothenate. ATP + Pantothenate <=> ADP + D-4'-Phosphopantothenate (R03018, EC 2.7.1.33). Catalysed by type I pantothenate kinase: coaA (I3J27_00890).
Step 2: D-4'-Phosphopantothenate <=> (R)-4'-Phosphopantothenoyl-L-cysteine. CTP + D-4'-Phosphopantothenate + L-Cysteine <=> CMP + Diphosphate + (R)-4'-Phosphopantothenoyl-L-cysteine (R04231, EC 6.3.2.5). Catalysed by phosphopantothenoylcysteine decarboxylase / phosphopantothenate---cysteine ligase: coaBC (I3J27_00350).
Step 3: (R)-4'-Phosphopantothenoyl-L-cysteine <=> Pantetheine 4'-phosphate. (R)-4'-Phosphopantothenoyl-L-cysteine <=> Pantetheine 4'-phosphate + CO2 (R03269, EC 4.1.1.36). Catalysed by phosphopantothenoylcysteine decarboxylase / phosphopantothenate---cysteine ligase: coaBC.
Step 4: Pantetheine 4'-phosphate <=> Dephospho-CoA. ATP + Pantetheine 4'-phosphate <=> Diphosphate + Dephospho-CoA (R03035, EC 2.7.7.3). Catalysed by pantetheine-phosphate adenylyltransferase: coaD (I3J27_19855).
Step 5: Dephospho-CoA <=> CoA. ATP + Dephospho-CoA <=> ADP + CoA (R00130, EC 2.7.1.24). Catalysed by dephospho-CoA kinase: coaE (I3J27_00975).

## Denitrification, nitrate => nitrogen (module M00529, complete in this genome)
Step 1: Nitrate <=> Nitrite. Nitrite + Acceptor + H2O <=> Nitrate + Reduced acceptor (R00798, EC 1.7.99.-). Catalysed by nitrate reductase (cytochrome): napA (I3J27_31140).
Alternative to step 1: Nitrate <=> Nitrite. 2 Ferrocytochrome + Nitrate <=> 2 Ferricytochrome + Nitrite + H2O (R03071, EC 1.9.6.1). Catalysed by nitrate reductase (cytochrome): napA.
Step 2: Nitrite <=> Nitric oxide. Nitric oxide + H2O + Ferricytochrome c <=> Nitrite + Ferrocytochrome c + H+ (R00783, EC 1.7.2.1). Catalysed by nitrite reductase (NO-forming): nirK (I3J27_31375). Alternatively: Nitric oxide + H2O + Oxidized azurin <=> Nitrite + Reduced azurin + H+ (R00785, EC 1.7.2.1). Catalysed by nitrite reductase (NO-forming): nirK.
Step 3: Nitric oxide <=> Nitrous oxide. Reaction R00294.
Step 4: Nitrous oxide <=> Nitrogen. Nitrogen + 2 Ferricytochrome c + H2O <=> Nitrous oxide + 2 Ferrocytochrome c + 2 H+ (R02804, EC 1.7.2.4). Catalysed by nitrous-oxide reductase: nosZ (I3J27_16950).

## Shikimate pathway, phosphoenolpyruvate + erythrose-4P => chorismate (module M00022, complete in this genome)
Step 1: Phosphoenolpyruvate + D-Erythrose 4-phosphate <=> 2-Dehydro-3-deoxy-D-arabino-heptonate 7-phosphate. Phosphoenolpyruvate + D-Erythrose 4-phosphate + H2O <=> 2-Dehydro-3-deoxy-D-arabino-heptonate 7-phosphate + Orthophosphate (R01826, EC 2.5.1.54). Catalysed by 3-deoxy-7-phosphoheptulonate synthase: I3J27_18145.
Step 2: 2-Dehydro-3-deoxy-D-arabino-heptonate 7-phosphate <=> 3-Dehydroquinate. 2-Dehydro-3-deoxy-D-arabino-heptonate 7-phosphate <=> 3-Dehydroquinate + Orthophosphate (R03083, EC 4.2.3.4). Catalysed by 3-dehydroquinate synthase: aroB (I3J27_02890).
Step 3: 3-Dehydroquinate <=> 3-Dehydroshikimate. Reaction R03084.
Step 4: 3-Dehydroshikimate <=> Shikimate. Reaction R02413.
Step 5: Shikimate <=> Shikimate 3-phosphate. Reaction R02412.
Step 6: Shikimate 3-phosphate <=> 5-O-(1-Carboxyvinyl)-3-phosphoshikimate. Phosphoenolpyruvate + Shikimate 3-phosphate <=> Orthophosphate + 5-O-(1-Carboxyvinyl)-3-phosphoshikimate (R03460, EC 2.5.1.19). Catalysed by 3-phosphoshikimate 1-carboxyvinyltransferase: aroA (I3J27_00470).
Step 7: 5-O-(1-Carboxyvinyl)-3-phosphoshikimate <=> Chorismate. 5-O-(1-Carboxyvinyl)-3-phosphoshikimate <=> Chorismate + Orthophosphate (R01714, EC 4.2.3.5). Catalysed by chorismate synthase: aroC (I3J27_09500).

## Pentose phosphate pathway, non-oxidative phase, fructose-6P => ribose-5P (module M00007, complete in this genome)
Step 1: D-Fructose 6-phosphate + D-Glyceraldehyde 3-phosphate <=> D-Erythrose 4-phosphate + D-Xylulose 5-phosphate (R01067, EC 2.2.1.1). Catalysed by transketolase: tkt (I3J27_09165), tkt (I3J27_35345).
Step 2: D-Erythrose 4-phosphate + D-Fructose 6-phosphate <=> Sedoheptulose 7-phosphate + D-Glyceraldehyde 3-phosphate. Reaction R08575.
Step 3: Sedoheptulose 7-phosphate + D-Glyceraldehyde 3-phosphate <=> D-Ribose 5-phosphate + D-Xylulose 5-phosphate (R01641, EC 2.2.1.1). Catalysed by transketolase: tkt.
Step 4: D-Xylulose 5-phosphate <=> D-Ribulose 5-phosphate. D-Ribulose 5-phosphate <=> D-Xylulose 5-phosphate (R01529, EC 5.1.3.1). Catalysed by ribulose-phosphate 3-epimerase: rpe (I3J27_09190), rpe (I3J27_24485).
Step 5: D-Ribulose 5-phosphate <=> D-Ribose 5-phosphate. D-Ribose 5-phosphate <=> D-Ribulose 5-phosphate (R01056, EC 5.3.1.6). Catalysed by ribose 5-phosphate isomerase A: rpiA (I3J27_14805); ribose 5-phosphate isomerase B: rpiB (I3J27_16445).

## Biotin biosynthesis, pimeloyl-ACP/CoA => biotin (module M00123, complete in this genome)
Step 1: Pimeloyl-[acyl-carrier protein] <=> 8-Amino-7-oxononanoate. Pimeloyl-[acyl-carrier protein] + L-Alanine <=> 8-Amino-7-oxononanoate + Acyl-carrier protein + CO2 (R10124, EC 2.3.1.47). Catalysed by 8-amino-7-oxononanoate synthase: I3J27_34430.
Step 2: New starting compound: Pimeloyl-CoA <=> 8-Amino-7-oxononanoate. Pimeloyl-CoA + L-Alanine <=> 8-Amino-7-oxononanoate + CoA + CO2 (R03210, EC 2.3.1.47). Catalysed by 8-amino-7-oxononanoate synthase: I3J27_34430.
Step 3: 8-Amino-7-oxononanoate <=> 7,8-Diaminononanoate. Reaction R03231.
Step 4: 7,8-Diaminononanoate <=> Dethiobiotin. ATP + 7,8-Diaminononanoate + CO2 <=> ADP + Orthophosphate + Dethiobiotin (R03182, EC 6.3.3.3). Catalysed by dethiobiotin synthetase: bioD (I3J27_34425).
Step 5: Dethiobiotin <=> Biotin. Dethiobiotin + Sulfur donor + 2 S-Adenosyl-L-methionine + 2 e- + 2 H+ <=> Biotin + 2 L-Methionine + 2 5'-Deoxyadenosine (R01078, EC 2.8.1.6). Catalysed by biotin synthase: bioB (I3J27_34440).

## Glycine cleavage system (module M00621, complete in this genome)
Step 1: Glycine + Lipoylprotein <=> [Protein]-S8-aminomethyldihydrolipoyllysine + CO2 (R03425, EC 1.4.4.2). Catalysed by glycine cleavage system P protein (glycine dehydrogenase): gcvP (I3J27_24810).
Step 2: [Protein]-S8-aminomethyldihydrolipoyllysine + Tetrahydrofolate <=> Dihydrolipoylprotein + 5,10-Methylenetetrahydrofolate + Ammonia (R04125, EC 2.1.2.10). Catalysed by glycine cleavage system T protein (aminomethyltransferase): gcvT (I3J27_24800).
Step 3: Dihydrolipoylprotein <=> Lipoylprotein. Dihydrolipoylprotein + NAD+ <=> Lipoylprotein + NADH + H+ (R03815, EC 1.8.1.4). Catalysed by dihydrolipoyl dehydrogenase: lpdA.
Step 4: From the substrate of step 2: Glycine + Tetrahydrofolate <=> Ammonia + 5,10-Methylenetetrahydrofolate. Glycine + Tetrahydrofolate + NAD+ <=> 5,10-Methylenetetrahydrofolate + Ammonia + CO2 + NADH + H+ (R01221, EC 1.4.1.27). Catalysed by glycine cleavage system P protein (glycine dehydrogenase): gcvP; dihydrolipoyl dehydrogenase: lpdA; glycine cleavage system T protein (aminomethyltransferase): gcvT; glycine cleavage system H protein: gcvH (I3J27_24805).

## Lipoic acid biosynthesis, plants and bacteria, octanoyl-ACP => dihydrolipoyl-E2/H (module M00881, complete in this genome)
Step 1: Octanoyl-[acp] <=> [Lipoyl-carrier protein E2]-N6-octanoyl-L-lysine. Octanoyl-[acp] + Lipoyl-carrier protein E2 <=> [Lipoyl-carrier protein E2]-N6-octanoyl-L-lysine + Acyl-carrier protein (R12427, EC 2.3.1.181). Catalysed by lipoyl(octanoyl) transferase: lipB (I3J27_22495).
Step 2: [Lipoyl-carrier protein E2]-N6-octanoyl-L-lysine <=> Enzyme N6-(dihydrolipoyl)lysine. [Lipoyl-carrier protein E2]-N6-octanoyl-L-lysine + [Fe-S] cluster scaffold protein carrying a [4Fe-4S]2+ cluster + 2 S-Adenosyl-L-methionine + 2 Reduced [2Fe-2S] ferredoxin + 8 H+ <=> Enzyme N6-(dihydrolipoyl)lysine + [Fe-S] cluster scaffold protein + 2 Hydrogen sulfide + 4 Fe2+ + 2 L-Methionine + 2 5'-Deoxyadenosine + 2 Oxidized [2Fe-2S] ferredoxin (R12423, EC 2.8.1.8). Catalysed by lipoyl synthase: lipA (I3J27_18800).
Step 3: From the substrate of step 1: Octanoyl-[acp] <=> [Glycine cleavage system H]-N6-octanoyl-L-lysine. Octanoyl-[acp] + Glycine cleavage system H <=> [Glycine cleavage system H]-N6-octanoyl-L-lysine + Acyl-carrier protein (R12428, EC 2.3.1.181). Catalysed by lipoyl(octanoyl) transferase: lipB.
Step 4: [Glycine cleavage system H]-N6-octanoyl-L-lysine <=> Dihydrolipoylprotein. [Glycine cleavage system H]-N6-octanoyl-L-lysine + [Fe-S] cluster scaffold protein carrying a [4Fe-4S]2+ cluster + 2 S-Adenosyl-L-methionine + 2 Reduced [2Fe-2S] ferredoxin + 8 H+ <=> Dihydrolipoylprotein + [Fe-S] cluster scaffold protein + 2 Hydrogen sulfide + 4 Fe2+ + 2 L-Methionine + 2 5'-Deoxyadenosine + 2 Oxidized [2Fe-2S] ferredoxin (R12424, EC 2.8.1.8). Catalysed by lipoyl synthase: lipA.

## Pantothenate biosynthesis, valine/L-aspartate => pantothenate (module M00119, complete in this genome)
Step 1: L-Valine <=> 3-Methyl-2-oxobutanoic acid. Reaction R01214.
Step 2: 3-Methyl-2-oxobutanoic acid <=> 2-Dehydropantoate. 5,10-Methylenetetrahydrofolate + 3-Methyl-2-oxobutanoic acid + H2O <=> Tetrahydrofolate + 2-Dehydropantoate (R01226, EC 2.1.2.11). Catalysed by 3-methyl-2-oxobutanoate hydroxymethyltransferase: panB (I3J27_34410).
Step 3: 2-Dehydropantoate <=> (R)-Pantoate. Reaction R02472.
Step 4: New starting compound: L-Aspartate <=> beta-Alanine. L-Aspartate <=> beta-Alanine + CO2 (R00489, EC 4.1.1.11). Catalysed by aspartate 1-decarboxylase: I3J27_34435.
Step 5: (R)-Pantoate + beta-Alanine <=> Pantothenate. ATP + (R)-Pantoate + beta-Alanine <=> AMP + Diphosphate + Pantothenate (R02473, EC 6.3.2.1). Catalysed by pantoate--beta-alanine ligase: panC (I3J27_22340), panC (I3J27_34405).
